Murein Recycling in Selenomonas ruminantium WCT3
Subsystem of EMBL GEMs Selenomonas ruminantium WCT3, a genome-scale metabolic model of Selenomonas ruminantium WCT3. It holds 15 reactions and 8 genes.
The model file names no subsystems; reactions are grouped by the subsystem or pathway that their identifiers have in BiGG, VMH, KEGG or MetaCyc, so a group may be only a fragment of its pathway.

- D-Alanyl-D-alanine + H2O -> 2 D-Alanine in the cytosol. D-alanine-D-alanine dipeptidase (EC 3.4.13.22), encoded by WP_074514066.1.
- L-alanine-D-glutamate <-> L-alanine-L-glutamate in the cytosol. L-alanyl-gamma-glutamate epimerase (EC 5.1.1.20), no gene assigned.
- L-alanine-L-glutamate + H2O -> L-Alanine + L-Glutamate in the cytosol. L-alanyl-gamma-L-glutamate peptidase (EC 3.4.13.18), encoded by WP_074515467.1.
- H2O + Three disacharide linked murein units (tetrapeptide crosslinked tetrapeptide (A2pm->D-ala) & tetrapeptide corsslinked tetrapeptide (A2pm->D-ala)) (middle of chain) -> Three disacharide linked murein units (tetrapeptide crosslinked tetrapeptide (A2pm->D-ala), one uncrosslinked tetrapaptide) (middle of chain) in the periplasm. Murein D,D-endopeptidase (murein4px4px4p) (periplasm), no gene assigned.
- Three disacharide linked murein units (tetrapeptide crosslinked tetrapeptide (A2pm->D-ala), one uncrosslinked tetrapaptide) (middle of chain) -> N-Acetyl-D-glucosamine(anhydrous)N-Acetylmuramyl-tetrapeptide + Two disacharide linked murein units, tetrapeptide corsslinked tetrapeptide (A2pm->D-ala) (middle of chain) in the periplasm. Murein lytic transglycosylase (murein4px4p4p) (periplasm), encoded by WP_074514405.1 or WP_081342268.1.
- N-Acetyl-D-glucosamine(anhydrous)N-Acetylmuramyl-tetrapeptide + H2O -> L-alanine-D-glutamate-meso-2,6-diaminoheptanedioate-D-alanine + N-Acetyl-D-glucosamine(anhydrous)N-Acetylmuramic acid in the periplasm. N-Acetyl-D-glucosamine(anhydrous)N-Acetylmuramyl-tetrapeptide amidase (periplasm), encoded by WP_074514268.1 or WP_074515942.1.
- N-Acetyl-D-glucosamine(anhydrous)N-Acetylmuramic acid [periplasm] + H+ [periplasm] -> N-Acetyl-D-glucosamine(anhydrous)N-Acetylmuramic acid [cytosol] + H+ [cytosol]. GlcNAc-anhMurNAc transport in via proton symport (periplasm), no gene assigned.
- N-Acetyl-D-glucosamine(anhydrous)N-Acetylmuramic acid + H2O -> N-Acetyl-D-glucosamine + 1,6-anhydrous-N-Acetylmuramate in the cytosol. N-Acetyl-D-glucosamine(anhydrous)N-Acetylmuramyl beta -1,4-N-acetylglucosaminidase, encoded by WP_081342332.1.
- N-Acetyl-D-glucosamine + ATP -> N-Acetyl-D-glucosamine 6-phosphate + ADP + H+ in the cytosol. N-acetylglucosamine kinase (EC 2.7.1.59), no gene assigned.
- 1,6-anhydrous-N-Acetylmuramate + ATP + H2O -> N-acetylmuramate 6-phosphate + ADP + H+ in the cytosol. 1,6-anhydrous-N-Acetylmuramate kinase, no gene assigned.
- H2O + Two disacharide linked murein units, tetrapeptide corsslinked tetrapeptide (A2pm->D-ala) (middle of chain) -> Two linked disacharide tetrapeptide murein units (uncrosslinked, middle of chain) in the periplasm. Murein D,D-endopeptidase (murein4px4p) (periplasm), no gene assigned.
- Two linked disacharide tetrapeptide murein units (uncrosslinked, middle of chain) -> 2 N-Acetyl-D-glucosamine(anhydrous)N-Acetylmuramyl-tetrapeptide in the periplasm. Murein lytic transglycosylase (murein4p4p) (periplasm), encoded by WP_074514405.1 or WP_081342268.1.
- H2O + Two disacharide linked murein units, pentapeptide corsslinked tripeptide (A2pm->A2pm) (middle of chain) -> Two linked disacharide pentapeptide and tripeptide murein units (uncrosslinked, middle of chain) in the periplasm. Murein L,D-endopeptidase (murein5px3p) (periplasm), encoded by WP_074515551.1.
- Two linked disacharide tetrapeptide and tripeptide murein units (uncrosslinked, middle of chain) -> N-Acetyl-D-glucosamine(anhydrous)N-Acetylmuramyl-tripeptide + N-Acetyl-D-glucosamine(anhydrous)N-Acetylmuramyl-tetrapeptide in the periplasm. Murein lytic transglycosylase (murein4p3p) (periplasm), encoded by WP_074514405.1 or WP_081342268.1.
- N-Acetyl-D-glucosamine(anhydrous)N-Acetylmuramyl-tripeptide + H2O -> L-alanine-D-glutamate-meso-2,6-diaminoheptanedioate + N-Acetyl-D-glucosamine(anhydrous)N-Acetylmuramic acid in the periplasm. N-Acetyl-D-glucosamine(anhydrous)N-Acetylmuramyl-tripeptide amidase (periplasm), encoded by WP_074514268.1 or WP_074515942.1.

Genes: WP_074514268.1, WP_074515942.1, WP_081342332.1, WP_074514066.1, WP_074515467.1, WP_074515551.1, WP_074514405.1, WP_081342268.1